his_ana (SBRG/MetPath): Transport, Inner Membrane (part 2 of 2)
Organism: Escherichia coli str. K-12 substr. MG1655
332 reactions and 248 genes.

- Myo-Inositol [periplasm] + Sodium [periplasm] → Myo-Inositol [cytosol] + Sodium [cytosol]. Na+/myo-inositol symporter (periplasm), encoded by yidK.
- H+ [periplasm] + Inosine [periplasm] → H+ [cytosol] + Inosine [cytosol]. Inosine transport in via proton symport (periplasm), encoded by nupG.
- H+ [periplasm] + Inosine [periplasm] ⇌ H+ [cytosol] + Inosine [cytosol]. Inosine transport in via proton symport (periplasm), encoded by xapB.
- ATP [cytosol] + H2O [cytosol] + Isethionic acid [periplasm] → ADP [cytosol] + H+ [cytosol] + Isethionic acid [cytosol] + Phosphate [cytosol]. Isethionate transport via ABC system (periplasm), encoded by (tauA and tauB and tauC) or (ssuA and ssuB and ssuC).
- ATP [cytosol] + H2O [cytosol] + KDO(2)-lipid IV(A) [cytosol] → ADP [cytosol] + H+ [cytosol] + Phosphate [cytosol] + KDO(2)-lipid IV(A) [periplasm]. KDO(2)-lipid IV A transport via ABC system (periplasm), encoded by msbA.
- H+ [periplasm] + L-Lactate [periplasm] ⇌ H+ [cytosol] + L-Lactate [cytosol]. L-lactate reversible transport via proton symport (periplasm), encoded by lldP or glcA.
- L-alanine-D-glutamate [periplasm] + H+ [periplasm] → L-alanine-D-glutamate [cytosol] + H+ [cytosol]. L-alanyl-D-glutamate transport in via proton symport (periplasm), encoded by dtpA or dtpB or dtpC or dtpD.
- L-alanine-L-glutamate [periplasm] + H+ [periplasm] → L-alanine-L-glutamate [cytosol] + H+ [cytosol]. L-alanyl-L-glutamate transport in via proton symport (periplasm), encoded by dtpA or dtpB or dtpC or dtpD.
- ATP [cytosol] + H2O [cytosol] + L-Leucine [periplasm] → ADP [cytosol] + H+ [cytosol] + L-Leucine [cytosol] + Phosphate [cytosol]. L-leucine transport via ABC system (periplasm), encoded by (livF and livG and livH and livJ and livM) or (livF and livG and livH and livK and livM).
- H+ [periplasm] + L-Leucine [periplasm] ⇌ H+ [cytosol] + L-Leucine [cytosol]. L-leucine reversible transport via proton symport (periplasm), encoded by brnQ.
- H+ [periplasm] + Lipoate [periplasm] → H+ [cytosol] + Lipoate [cytosol]. Lipoate transport via proton symport (periplasm), no gene assigned.
- H+ [periplasm] + L-Lyxose [periplasm] → H+ [cytosol] + L-Lyxose [cytosol]. L-Lyxose transport via proton symport (periplasm), encoded by rhaT.
- 2 H+ [periplasm] + D-Malate [periplasm] → 2 H+ [cytosol] + D-Malate [cytosol]. D-Malate transport via proton symport (2 H) (periplasm), encoded by dctA.
- ATP [cytosol] + H2O [cytosol] + Maltohexaose [periplasm] → ADP [cytosol] + H+ [cytosol] + Maltohexaose [cytosol] + Phosphate [cytosol]. Maltohexaose transport via ABC system (periplasm), encoded by malE and malF and malG and malK.
- ATP [cytosol] + H2O [cytosol] + Maltopentaose [periplasm] → ADP [cytosol] + H+ [cytosol] + Maltopentaose [cytosol] + Phosphate [cytosol]. Maltopentaose transport via ABC system (periplasm), encoded by malE and malF and malG and malK.
- ATP [cytosol] + H2O [cytosol] + Maltotriose [periplasm] → ADP [cytosol] + H+ [cytosol] + Maltotriose [cytosol] + Phosphate [cytosol]. Maltotriose transport via ABC system (periplasm) (EC 3.6.3), encoded by malE and malF and malG and malK.
- ATP [cytosol] + H2O [cytosol] + Maltotetraose [periplasm] → ADP [cytosol] + H+ [cytosol] + Maltotetraose [cytosol] + Phosphate [cytosol]. Maltotetraose transport via ABC system (periplasm) (EC 3.6.3), encoded by malE and malF and malG and malK.
- ATP [cytosol] + H2O [cytosol] + Maltose [periplasm] → ADP [cytosol] + H+ [cytosol] + Maltose [cytosol] + Phosphate [cytosol]. Maltose transport via ABC system (periplasm) (EC 3.6.3.19), encoded by malE and malF and malG and malK.
- Phosphoenolpyruvate [cytosol] + Maltose [periplasm] → Maltose 6'-phosphate [cytosol] + Pyruvate [cytosol]. Maltose transport via PEP:Pyr PTS (periplasm), encoded by crr and malX and ptsH and ptsI.
- 2 Phosphate [cytosol] + D-Mannose 6-phosphate [periplasm] → D-Mannose 6-phosphate [cytosol] + 2 Phosphate [periplasm]. Mannose-6-phosphate transport via phosphate antiport (periplasm), encoded by uhpT.
- Phosphoenolpyruvate [cytosol] + 2(alpha-D-Mannosyl)-D-glycerate [periplasm] → 2(alpha-D-Mannosyl-6-phosphate)-D-glycerate [cytosol] + Pyruvate [cytosol]. 2-O-alpha-mannosyl-D-glycerate transport via PEP:Pyr PTS (periplasm), encoded by mngA and ptsH and ptsI.
- Phosphoenolpyruvate [cytosol] + D-Mannose [periplasm] → D-Mannose 6-phosphate [cytosol] + Pyruvate [cytosol]. D-mannose transport via PEP:Pyr PTS (periplasm), encoded by manX and manY and manZ and ptsH and ptsI.
- Methanol [periplasm] ⇌ Methanol [cytosol]. Methanol reversible transport via diffusion (periplasm), spontaneous (no gene).
- ATP [cytosol] + H2O [cytosol] + D-Methionine [periplasm] → ADP [cytosol] + H+ [cytosol] + D-Methionine [cytosol] + Phosphate [cytosol]. D-methionine transport via ABC system (periplasm), encoded by metI and metN and metQ.
- ATP [cytosol] + H2O [cytosol] + L-Methionine Sulfoxide [periplasm] → ADP [cytosol] + H+ [cytosol] + L-Methionine Sulfoxide [cytosol] + Phosphate [cytosol]. L-methionine S-oxide transport via ABC system (periplasm), no gene assigned.
- ATP [cytosol] + H2O [cytosol] + L-methionine-R-sulfoxide [periplasm] → ADP [cytosol] + H+ [cytosol] + L-methionine-R-sulfoxide [cytosol] + Phosphate [cytosol]. L-methionine R-oxide transport via ABC system (periplasm), no gene assigned.
- ATP [cytosol] + H2O [cytosol] + L-Methionine [periplasm] → ADP [cytosol] + H+ [cytosol] + L-Methionine [cytosol] + Phosphate [cytosol]. L-methionine transport via ABC system (periplasm), encoded by metI and metN and metQ.
- H+ [periplasm] + S-Methyl-L-methionine [periplasm] → H+ [cytosol] + S-Methyl-L-methionine [cytosol]. S-methylmethionine permease (periplasm), encoded by mmuP.
- Phosphoenolpyruvate [cytosol] + D-Mannitol [periplasm] → D-Mannitol 1-phosphate [cytosol] + Pyruvate [cytosol]. Mannitol transport via PEP:Pyr PTS (periplasm), encoded by mtlA and ptsH and ptsI.
- H+ [periplasm] + Mn2+ [periplasm] → H+ [cytosol] + Mn2+ [cytosol]. Manganese (Mn+2) transport in via proton symport (periplasm), encoded by mntH.
- ATP [cytosol] + H2O [cytosol] + Methanesulfonate [periplasm] → ADP [cytosol] + H+ [cytosol] + Methanesulfonate [cytosol] + Phosphate [cytosol]. Methanesulfonate transport via ABC system (periplasm), encoded by ssuA and ssuB and ssuC.
- Nicotinate [periplasm] → Nicotinate [cytosol]. Nicotinic acid uptake (periplasm), no gene assigned.
- NMN [periplasm] → NMN [cytosol]. NMN permease (periplasm), encoded by pnuC.
- H2O [cytosol] + NMN [periplasm] → H+ [cytosol] + Nicotinamide [cytosol] + Alpha-D-Ribose 5-phosphate [cytosol]. NMN transport via NMN glycohydrolase (periplasm) (EC 3.2.2.14), no gene assigned.
- 2 H+ [periplasm] + Orotate [periplasm] → 2 H+ [cytosol] + Orotate [cytosol]. Orotate transport via proton symport (2 H) (periplasm), encoded by dctA.
- ATP [cytosol] + H2O [cytosol] + 1,2-didodecanoyl-sn-glycerol 3-phosphate [cytosol] → ADP [cytosol] + H+ [cytosol] + Phosphate [cytosol] + 1,2-didodecanoyl-sn-glycerol 3-phosphate [periplasm]. Phosphatidate transport via ABC system (n-C12:0, periplasm), encoded by msbA.
- ATP [cytosol] + H2O [cytosol] + 1,2-ditetradecanoyl-sn-glycerol 3-phosphate [cytosol] → ADP [cytosol] + H+ [cytosol] + Phosphate [cytosol] + 1,2-ditetradecanoyl-sn-glycerol 3-phosphate [periplasm]. Phosphatidate transport via ABC system (n-C14:0, periplasm), encoded by msbA.
- ATP [cytosol] + H2O [cytosol] + 1,2-ditetradec-7-enoyl-sn-glycerol 3-phosphate [cytosol] → ADP [cytosol] + H+ [cytosol] + Phosphate [cytosol] + 1,2-ditetradec-7-enoyl-sn-glycerol 3-phosphate [periplasm]. Phosphatidate transport via ABC system (n-C14:1, periplasm), encoded by msbA.
- ATP [cytosol] + H2O [cytosol] + 1,2-dihexadecanoyl-sn-glycerol 3-phosphate [cytosol] → ADP [cytosol] + H+ [cytosol] + Phosphate [cytosol] + 1,2-dihexadecanoyl-sn-glycerol 3-phosphate [periplasm]. Phosphatidate transport via ABC system (n-C16:0, periplasm), encoded by msbA.
- ATP [cytosol] + H2O [cytosol] + 1,2-dihexadec-9-enoyl-sn-glycerol 3-phosphate [cytosol] → ADP [cytosol] + H+ [cytosol] + Phosphate [cytosol] + 1,2-dihexadec-9-enoyl-sn-glycerol 3-phosphate [periplasm]. Phosphatidate transport via ABC system (n-C16:1, periplasm), encoded by msbA.
- ATP [cytosol] + H2O [cytosol] + 1,2-dioctadecanoyl-sn-glycerol 3-phosphate [cytosol] → ADP [cytosol] + H+ [cytosol] + Phosphate [cytosol] + 1,2-dioctadecanoyl-sn-glycerol 3-phosphate [periplasm]. Phosphatidate transport via ABC system (n-C18:0, periplasm), encoded by msbA.
- ATP [cytosol] + H2O [cytosol] + 1,2-dioctadec-11-enoyl-sn-glycerol 3-phosphate [cytosol] → ADP [cytosol] + H+ [cytosol] + Phosphate [cytosol] + 1,2-dioctadec-11-enoyl-sn-glycerol 3-phosphate [periplasm]. Phosphatidate transport via ABC system (n-C18:1, periplasm), encoded by msbA.
- H+ [periplasm] + Phenylacetaldehyde [periplasm] ⇌ H+ [cytosol] + Phenylacetaldehyde [cytosol]. Phenylacetaldehyde reversible transport via proton symport (periplasm), no gene assigned.
- ATP [cytosol] + H2O [cytosol] + Phosphatidylethanolamine (didodecanoyl, n-C12:0) [cytosol] → ADP [cytosol] + H+ [cytosol] + Phosphate [cytosol] + Phosphatidylethanolamine (didodecanoyl, n-C12:0) [periplasm]. Phosphatidylethanolamine transport via ABC system (n-C12:0, periplasm), encoded by msbA.
- ATP [cytosol] + H2O [cytosol] + Phosphatidylethanolamine (ditetradecanoyl, n-C14:0) [cytosol] → ADP [cytosol] + H+ [cytosol] + Phosphate [cytosol] + Phosphatidylethanolamine (ditetradecanoyl, n-C14:0) [periplasm]. Phosphatidylethanolamine transport via ABC system (n-C14:0, periplasm), encoded by msbA.
- ATP [cytosol] + H2O [cytosol] + Phosphatidylethanolamine (ditetradec-7-enoyl, n-C14:1) [cytosol] → ADP [cytosol] + H+ [cytosol] + Phosphate [cytosol] + Phosphatidylethanolamine (ditetradec-7-enoyl, n-C14:1) [periplasm]. Phosphatidylethanolamine transport via ABC system (n-C14:1, periplasm), encoded by msbA.
- ATP [cytosol] + H2O [cytosol] + Phosphatidylethanolamine (dihexadecanoyl, n-C16:0) [cytosol] → ADP [cytosol] + H+ [cytosol] + Phosphate [cytosol] + Phosphatidylethanolamine (dihexadecanoyl, n-C16:0) [periplasm]. Phosphatidylethanolamine transport via ABC system (n-C16:0, periplasm), encoded by msbA.
- ATP [cytosol] + H2O [cytosol] + Phosphatidylethanolamine (dihexadec-9enoyl, n-C16:1) [cytosol] → ADP [cytosol] + H+ [cytosol] + Phosphate [cytosol] + Phosphatidylethanolamine (dihexadec-9enoyl, n-C16:1) [periplasm]. Phosphatidylethanolamine transport via ABC system (n-C16:1, periplasm), encoded by msbA.
- ATP [cytosol] + H2O [cytosol] + Phosphatidylethanolamine (dioctadecanoyl, n-C18:0) [cytosol] → ADP [cytosol] + H+ [cytosol] + Phosphate [cytosol] + Phosphatidylethanolamine (dioctadecanoyl, n-C18:0) [periplasm]. Phosphatidylethanolamine transport via ABC system (n-C18:0, periplasm), encoded by msbA.
- ATP [cytosol] + H2O [cytosol] + Phosphatidylethanolamine (dioctadec-11-enoyl, n-C18:1) [cytosol] → ADP [cytosol] + H+ [cytosol] + Phosphate [cytosol] + Phosphatidylethanolamine (dioctadec-11-enoyl, n-C18:1) [periplasm]. Phosphatidylethanolamine transport via ABC system (n-C18:1, periplasm), encoded by msbA.
- ATP [cytosol] + H2O [cytosol] + Phosphatidylglycerol (didodecanoyl, n-C12:0) [cytosol] → ADP [cytosol] + H+ [cytosol] + Phosphate [cytosol] + Phosphatidylglycerol (didodecanoyl, n-C12:0) [periplasm]. Phosphatidylglycerol transport via ABC system (n-C12:0, periplasm), encoded by msbA.
- ATP [cytosol] + H2O [cytosol] + Phosphatidylglycerol (ditetradecanoyl, n-C14:0) [cytosol] → ADP [cytosol] + H+ [cytosol] + Phosphate [cytosol] + Phosphatidylglycerol (ditetradecanoyl, n-C14:0) [periplasm]. Phosphatidylglycerol transport via ABC system (n-C14:0, periplasm), encoded by msbA.
- ATP [cytosol] + H2O [cytosol] + Phosphatidylglycerol (ditetradec-7-enoyl, n-C14:1) [cytosol] → ADP [cytosol] + H+ [cytosol] + Phosphate [cytosol] + Phosphatidylglycerol (ditetradec-7-enoyl, n-C14:1) [periplasm]. Phosphatidylglycerol transport via ABC system (n-C14:1, periplasm), encoded by msbA.
- ATP [cytosol] + H2O [cytosol] + Phosphatidylglycerol (dihexadecanoyl, n-C16:0) [cytosol] → ADP [cytosol] + H+ [cytosol] + Phosphate [cytosol] + Phosphatidylglycerol (dihexadecanoyl, n-C16:0) [periplasm]. Phosphatidylglycerol transport via ABC system (n-C16:0, periplasm), encoded by msbA.
- ATP [cytosol] + H2O [cytosol] + Phosphatidylglycerol (dihexadec-9-enoyl, n-C16:1) [cytosol] → ADP [cytosol] + H+ [cytosol] + Phosphate [cytosol] + Phosphatidylglycerol (dihexadec-9-enoyl, n-C16:1) [periplasm]. Phosphatidylglycerol transport via ABC system (n-C16:1, periplasm), encoded by msbA.
- ATP [cytosol] + H2O [cytosol] + Phosphatidylglycerol (dioctadecanoyl, n-C18:0) [cytosol] → ADP [cytosol] + H+ [cytosol] + Phosphate [cytosol] + Phosphatidylglycerol (dioctadecanoyl, n-C18:0) [periplasm]. Phosphatidylglycerol transport via ABC system (n-C18:0, periplasm), encoded by msbA.
- ATP [cytosol] + H2O [cytosol] + Phosphatidylglycerol (dioctadec-11-enoyl, n-C18:1) [cytosol] → ADP [cytosol] + H+ [cytosol] + Phosphate [cytosol] + Phosphatidylglycerol (dioctadec-11-enoyl, n-C18:1) [periplasm]. Phosphatidylglycerol transport via ABC system (n-C18:1, periplasm), encoded by msbA.
- ATP [cytosol] + H2O [cytosol] + Phosphatidylglycerophosphate (didodecanoyl, n-C12:0) [cytosol] → ADP [cytosol] + H+ [cytosol] + Phosphate [cytosol] + Phosphatidylglycerophosphate (didodecanoyl, n-C12:0) [periplasm]. Phosphatidylglycerophosphate transport via ABC system (n-C12:0, periplasm), encoded by msbA.
- ATP [cytosol] + H2O [cytosol] + Phosphatidylglycerophosphate (ditetradecanoyl, n-C14:0) [cytosol] → ADP [cytosol] + H+ [cytosol] + Phosphate [cytosol] + Phosphatidylglycerophosphate (ditetradecanoyl, n-C14:0) [periplasm]. Phosphatidylglycerophosphate transport via ABC system (n-C14:0, periplasm), encoded by msbA.
- ATP [cytosol] + H2O [cytosol] + Phosphatidylglycerophosphate (ditetradec-7-enoyl, n-C14:1) [cytosol] → ADP [cytosol] + H+ [cytosol] + Phosphate [cytosol] + Phosphatidylglycerophosphate (ditetradec-7-enoyl, n-C14:1) [periplasm]. Phosphatidylglycerophosphate transport via ABC system (n-C14:1, periplasm), encoded by msbA.
- ATP [cytosol] + H2O [cytosol] + Phosphatidylglycerophosphate (dihexadecanoyl, n-C16:0) [cytosol] → ADP [cytosol] + H+ [cytosol] + Phosphate [cytosol] + Phosphatidylglycerophosphate (dihexadecanoyl, n-C16:0) [periplasm]. Phosphatidylglycerophosphate transport via ABC system (n-C16:0, periplasm), encoded by msbA.
- ATP [cytosol] + H2O [cytosol] + Phosphatidylglycerophosphate (dihexadec-9-enoyl, n-C16:1) [cytosol] → ADP [cytosol] + H+ [cytosol] + Phosphate [cytosol] + Phosphatidylglycerophosphate (dihexadec-9-enoyl, n-C16:1) [periplasm]. Phosphatidylglycerophosphate transport via ABC system (n-C16:1, periplasm), encoded by msbA.
- ATP [cytosol] + H2O [cytosol] + Phosphatidylglycerophosphate (dioctadecanoyl, n-C18:0) [cytosol] → ADP [cytosol] + H+ [cytosol] + Phosphate [cytosol] + Phosphatidylglycerophosphate (dioctadecanoyl, n-C18:0) [periplasm]. Phosphatidylglycerophosphate transport via ABC system (n-C18:0, periplasm), encoded by msbA.
- ATP [cytosol] + H2O [cytosol] + Phosphatidylglycerophosphate (dioctadec-11-enoyl, n-C18:1) [cytosol] → ADP [cytosol] + H+ [cytosol] + Phosphate [cytosol] + Phosphatidylglycerophosphate (dioctadec-11-enoyl, n-C18:1) [periplasm]. Phosphatidylglycerophosphate transport via ABC system (n-C18:1, periplasm), encoded by msbA.
- ATP [cytosol] + H2O [cytosol] + Protoheme [cytosol] → ADP [cytosol] + H+ [cytosol] + Phosphate [cytosol] + Protoheme [periplasm]. Protoheme transport via ABC system (periplasm) (EC 3.6.3.41), encoded by ccmA and ccmB and ccmC and ccmD and ccmE.
- H+ [periplasm] + L-Phenylalanine [periplasm] ⇌ H+ [cytosol] + L-Phenylalanine [cytosol]. L-phenylalanine reversible transport via proton symport (periplasm), encoded by yddG or aroP or pheP.
- Sodium [periplasm] + (R)-Pantothenate [periplasm] → Sodium [cytosol] + (R)-Pantothenate [cytosol]. Pantothenate sodium symporter (periplasm), encoded by panF.
- Propanal [cytosol] ⇌ Propanal [periplasm]. Propanal transport via channel (periplasm), no gene assigned.
- Sodium [periplasm] + Propionate (n-C3:0) [periplasm] → Sodium [cytosol] + Propionate (n-C3:0) [cytosol]. Na+/Propionate symporter (periplasm), encoded by putP.
- H+ [periplasm] + Phenylpropanoate [periplasm] ⇌ H+ [cytosol] + Phenylpropanoate [cytosol]. 3-phenylpropionate transport via proton symport, reversible (periplasm), encoded by hcaT.
- ATP [cytosol] + H2O [cytosol] + L-Prolinylglycine [periplasm] → ADP [cytosol] + H+ [cytosol] + Phosphate [cytosol] + L-Prolinylglycine [cytosol]. L-Prolinylglycine (Pro-Gly) transport via ABC system (periplasm), encoded by dppA and dppB and dppC and dppD and dppF.
- ATP [cytosol] + H2O [cytosol] + L-Proline [periplasm] → ADP [cytosol] + H+ [cytosol] + Phosphate [cytosol] + L-Proline [cytosol]. L-proline transport via ABC system (periplasm), encoded by proV and proW and proX.
- H+ [periplasm] + L-Proline [periplasm] ⇌ H+ [cytosol] + L-Proline [cytosol]. L-proline reversible transport via proton symport (periplasm), encoded by proP.
- Sodium [periplasm] + L-Proline [periplasm] → Sodium [cytosol] + L-Proline [cytosol]. Na+/Proline-L symporter (periplasm), encoded by putP.
- H+ [periplasm] + Psicoselysine [periplasm] → H+ [cytosol] + Psicoselysine [cytosol]. Psicoselysine transport via proton symport (periplasm), encoded by frlA.
- ATP [cytosol] + H2O [cytosol] + Putrescine [periplasm] → ADP [cytosol] + H+ [cytosol] + Phosphate [cytosol] + Putrescine [cytosol]. Putrescine transport via ABC system (periplasm) (EC 3.6.3.31), encoded by (potF and potG and potH and potI) or (potA and potB and potC and potD) or (ydcS and ydcT and ydcU and ydcV).
- Ornithine [cytosol] + Putrescine [periplasm] ⇌ Putrescine [cytosol] + Ornithine [periplasm]. Putrescine/ornithine antiporter (periplasm), encoded by potE.
- Ornithine [cytosol] + L-Arginine [periplasm] ⇌ L-Arginine [cytosol] + Ornithine [periplasm]. Arginine/ornithine antiporter (periplasm), encoded by ydgI.
- Agmatine [cytosol] + L-Arginine [periplasm] ⇌ L-Arginine [cytosol] + Agmatine [periplasm]. Arginine/agmatine antiport (periplasm), encoded by adiC.
- L-Arginine [cytosol] + H+ [periplasm] → H+ [cytosol] + L-Arginine [periplasm]. L-arginine transport out via proton antiport (cytoplasm to periplasm), encoded by argO.
- ATP [cytosol] + H2O [cytosol] + L-Arginine [periplasm] → ADP [cytosol] + L-Arginine [cytosol] + H+ [cytosol] + Phosphate [cytosol]. L-arginine transport via ABC system (periplasm) (EC 3.6.3.21), encoded by (argT and hisM and hisP and hisQ) or (artI and artJ and artM and artP and artQ).
- ATP [cytosol] + H2O [cytosol] + Ornithine [periplasm] → ADP [cytosol] + H+ [cytosol] + Ornithine [cytosol] + Phosphate [cytosol]. Ornithine transport via ABC system (periplasm) (EC 3.6.3.21), encoded by argT and hisM and hisP and hisQ.
- H+ [periplasm] + Putrescine [periplasm] → H+ [cytosol] + Putrescine [cytosol]. Putrescine transport in via proton symport, encoded by puuP or potE.
- Pyridoxamine [periplasm] → Pyridoxamine [cytosol]. Pyridoxamine import, no gene assigned.
- Pyridoxine [periplasm] → Pyridoxine [cytosol]. Pyridoxine import, no gene assigned.
- Pyridoxal [periplasm] → Pyridoxal [cytosol]. Pyridoxal import, no gene assigned.
- Quinate [periplasm] ⇌ Quinate [cytosol]. Quinate transport (periplasm), no gene assigned.
- ATP [cytosol] + H2O [cytosol] + D-Ribose [periplasm] → ADP [cytosol] + H+ [cytosol] + Phosphate [cytosol] + D-Ribose [cytosol]. D-ribose transport via ABC system (periplasm) (EC 3.6.3.17), encoded by (yjfF and ytfQ and ytfR and ytfT) or (rbsA and rbsB and rbsC and rbsD) or (alsA and alsB and alsC).
- H+ [periplasm] + L-Rhamnose [periplasm] → H+ [cytosol] + L-Rhamnose [cytosol]. L-rhamnose transport via proton symport (periplasm), encoded by rhaT.
- Phosphoenolpyruvate [cytosol] + D-Sorbitol [periplasm] → Pyruvate [cytosol] + D-Sorbitol 6-phosphate [cytosol]. D-sorbitol transport via PEP:Pyr PTS (periplasm), encoded by ptsH and ptsI and srlA and srlB and srlE.
- H+ [periplasm] + L-Serine [periplasm] ⇌ H+ [cytosol] + L-Serine [cytosol]. L-serine reversible transport via proton symport (periplasm), encoded by sdaC or tdcC.
- Sodium [periplasm] + L-Serine [periplasm] → Sodium [cytosol] + L-Serine [cytosol]. L-serine via sodium symport (periplasm), encoded by sstT.
- H+ [periplasm] + Shikimate [periplasm] → H+ [cytosol] + Shikimate [cytosol]. Shikimate transport in via proton symport (periplasm), encoded by shiA.
- Phosphoenolpyruvate [cytosol] + Sucrose [periplasm] → Pyruvate [cytosol] + Sucrose 6-phosphate [cytosol]. Sucrose transport via PEP:Pyr  (periplasm), encoded by crr and murP and ptsH and ptsI.
- ATP [cytosol] + H2O [cytosol] + Sulfoacetate [periplasm] → ADP [cytosol] + H+ [cytosol] + Phosphate [cytosol] + Sulfoacetate [cytosol]. Sulfoacetate transport via ABC system (periplasm), encoded by ssuA and ssuB and ssuC.
- 3 H+ [periplasm] + D-tartrate [periplasm] → 3 H+ [cytosol] + D-tartrate [cytosol]. D-tartrate transport via proton symport (3 H) (periplasm), encoded by dcuB.
- ATP [cytosol] + H2O [cytosol] + Taurine [periplasm] → ADP [cytosol] + H+ [cytosol] + Phosphate [cytosol] + Taurine [cytosol]. Taurine transport via ABC system (periplasm) (EC 3.6.3.36), encoded by tauA and tauB and tauC.
- Fused thiol:disulfide interchange protein (reduced) [cytosol] + Protein disulfide isomerase II (oxidized) [periplasm] → Fused thiol:disulfide interchange protein (oxidized) [cytosol] + Protein disulfide isomerase II (reduced) [periplasm]. Thiol:disulfide reductase (DsbC), encoded by dsbC and dsbD.
- Fused thiol:disulfide interchange protein (reduced) [cytosol] + Periplasmic disulfide isomerase/thiol-disulphide oxidase (oxidized) [periplasm] → Fused thiol:disulfide interchange protein (oxidized) [cytosol] + Periplasmic disulfide isomerase/thiol-disulphide oxidase (reduced) [periplasm]. Thiol:disulfide reductase (DsbG), encoded by dsbD and dsbG.
- H+ [periplasm] + Thymidine [periplasm] → H+ [cytosol] + Thymidine [cytosol]. Thymidine transport in via proton symport (periplasm), encoded by nupC or nupG.
- H+ [periplasm] + Thymidine [periplasm] ⇌ H+ [cytosol] + Thymidine [cytosol]. Thymidine transport in via proton symport (periplasm), encoded by xapB.
- ATP [cytosol] + H2O [cytosol] + Thiamin [periplasm] → ADP [cytosol] + H+ [cytosol] + Phosphate [cytosol] + Thiamin [cytosol]. Thiamine transport via ABC system (periplasm), encoded by thiB and thiP and thiQ.
- Thymine [cytosol] + H+ [periplasm] → H+ [cytosol] + Thymine [periplasm]. Thymine transport out via proton antiport (periplasm), no gene assigned.
- Phosphoenolpyruvate [cytosol] + Trehalose [periplasm] → Pyruvate [cytosol] + Alpha,alpha'-Trehalose 6-phosphate [cytosol]. Trehalose transport via PEP:Pyr PTS (periplasm) (EC 2.7.1.69), encoded by crr and ptsH and ptsI and treB.
- H+ [periplasm] + L-Tryptophan [periplasm] ⇌ H+ [cytosol] + L-Tryptophan [cytosol]. L-tryptophan reversible transport via proton symport (periplasm), encoded by mtr or tnaB or yddG or aroP.
- H+ [periplasm] + L-Tyrosine [periplasm] ⇌ H+ [cytosol] + L-Tyrosine [cytosol]. L-tyrosine reversible transport via proton symport (periplasm), encoded by yddG or tyrP or aroP or pheP.
- H+ [periplasm] + Uracil [periplasm] → H+ [cytosol] + Uracil [cytosol]. Uracil transport in via proton symport (periplasm), encoded by uraA.
- H+ [periplasm] + Uracil [periplasm] ⇌ H+ [cytosol] + Uracil [cytosol]. Uracil transport in via proton symport (periplasm), encoded by rutG.
- Urea [periplasm] ⇌ Urea [cytosol]. Urea transport via facilitate diffusion (periplasm), encoded by glpF.
- H+ [periplasm] + Uridine [periplasm] → H+ [cytosol] + Uridine [cytosol]. Uridine transport in via proton symport (periplasm), encoded by nupC or nupG.
- H+ [periplasm] + Uridine [periplasm] ⇌ H+ [cytosol] + Uridine [cytosol]. Uridine transport in via proton symport (periplasm), encoded by xapB.
- ATP [cytosol] + H2O [cytosol] + L-Valine [periplasm] → ADP [cytosol] + H+ [cytosol] + Phosphate [cytosol] + L-Valine [cytosol]. L-valine transport via ABC system (periplasm), encoded by livF and livG and livH and livJ and livM.
- H+ [periplasm] + L-Valine [periplasm] ⇌ H+ [cytosol] + L-Valine [cytosol]. L-valine reversible transport via proton symport (periplasm), encoded by brnQ or (ygaH and ygaZ).
- H+ [periplasm] + Xanthine [periplasm] → H+ [cytosol] + Xanthine [cytosol]. Xanthine transport in via proton symport (periplasm), encoded by xanP or xanQ.
- Xanthine [periplasm] ⇌ Xanthine [cytosol]. Xanthine reversible transport (periplasm), no gene assigned.
- H+ [periplasm] + Xanthosine [periplasm] ⇌ H+ [cytosol] + Xanthosine [cytosol]. Xanthosine transport via proton symport (periplasm), encoded by xapB.
- H+ [periplasm] + L-Xylulose [periplasm] → H+ [cytosol] + L-Xylulose [cytosol]. L-xylulose transport in via proton symport (periplasm), encoded by yiaM and yiaN and yiaO.
- ATP [cytosol] + H2O [cytosol] + D-Xylose [periplasm] → ADP [cytosol] + H+ [cytosol] + Phosphate [cytosol] + D-Xylose [cytosol]. D-xylose transport via ABC system (periplasm), encoded by xylF and xylG and xylH.
- H+ [periplasm] + D-Xylose [periplasm] → H+ [cytosol] + D-Xylose [cytosol]. D-xylose transport in via proton symport (periplasm), encoded by xylE.
- ATP [cytosol] + H2O [cytosol] + L-Arabinose [periplasm] → ADP [cytosol] + L-Arabinose [cytosol] + H+ [cytosol] + Phosphate [cytosol]. L-arabinose transport via ABC system (periplasm) (EC 3.6.3.17), encoded by araF and araG and araH.
- L-Arabinose [periplasm] + H+ [periplasm] ⇌ L-Arabinose [cytosol] + H+ [cytosol]. L-arabinose transport via proton symport (periplasm), encoded by araE.
- L-Arabinose [cytosol] + H+ [periplasm] → H+ [cytosol] + L-Arabinose [periplasm]. L-arabinose transport via proton antiport (periplasm), encoded by ydeA.
- 1,5-Diaminopentane [cytosol] + H+ [periplasm] + L-Lysine [periplasm] → H+ [cytosol] + L-Lysine [cytosol] + 1,5-Diaminopentane [periplasm]. Lysine/Cadaverine antiporter (periplasm), encoded by cadB.
- L-Lysine [cytosol] + H+ [periplasm] → H+ [cytosol] + L-Lysine [periplasm]. L-lysine transport out via proton antiport (cytoplasm to periplasm), encoded by argO.
- ATP [cytosol] + H2O [cytosol] + L-Lysine [periplasm] → ADP [cytosol] + H+ [cytosol] + L-Lysine [cytosol] + Phosphate [cytosol]. L-lysine transport via ABC system (periplasm) (EC 3.6.3.21), encoded by argT and hisM and hisP and hisQ.
- H+ [periplasm] + L-Lysine [periplasm] → H+ [cytosol] + L-Lysine [cytosol]. L-lysine transport in via proton symport (periplasm), encoded by lysP.
- Citrate [cytosol] + H+ [periplasm] → H+ [cytosol] + Citrate [periplasm]. Citrate transport out via proton antiport (periplasm), no gene assigned.
- Succinate [cytosol] + Citrate [periplasm] → Citrate [cytosol] + Succinate [periplasm]. Citrate transport via succinate antiport (periplasm), encoded by citT.
- 2 H+ [periplasm] + Succinate [periplasm] → 2 H+ [cytosol] + Succinate [cytosol]. Succinate transport via proton symport (2 H) (periplasm), encoded by dctA.
- Succinate [cytosol] + L-Aspartate [periplasm] → L-Aspartate [cytosol] + Succinate [periplasm]. Succinate:aspartate antiporter (periplasm), encoded by dcuA or dcuB or dcuC. Closed in the default model.
- 3 H+ [periplasm] + Succinate [periplasm] → 3 H+ [cytosol] + Succinate [cytosol]. Succintate transport via proton symport (3 H) (periplasm), encoded by dcuB or dcuA.
- Succinate [cytosol] + H+ [periplasm] → H+ [cytosol] + Succinate [periplasm]. Succinate transport out via proton antiport (periplasm), no gene assigned.
- Succinate [cytosol] + L-tartrate [periplasm] ⇌ L-tartrate [cytosol] + Succinate [periplasm]. Tartrate/succinate antiporter (periplasm), encoded by ttdT.
- Succinate [cytosol] + Fumarate [periplasm] → Fumarate [cytosol] + Succinate [periplasm]. Succinate:fumarate antiporter (periplasm), encoded by dcuB or dcuC or dcuA. Closed in the default model.
- Succinate [cytosol] + L-Malate [periplasm] → L-Malate [cytosol] + Succinate [periplasm]. Succinate:malate antiporter (periplasm), encoded by dcuA or dcuB or dcuC. Closed in the default model.
- L-Malate [cytosol] + H+ [periplasm] → H+ [cytosol] + L-Malate [periplasm]. L-malate transport out via proton antiport (periplasm), no gene assigned.
- 2 H+ [periplasm] + L-Malate [periplasm] → 2 H+ [cytosol] + L-Malate [cytosol]. Malate transport via proton symport (2 H) (periplasm), encoded by dctA.
- 3 H+ [periplasm] + L-Malate [periplasm] → 3 H+ [cytosol] + L-Malate [cytosol]. Malate transport via proton symport (3 H) (periplasm), encoded by dcuB or dcuA.
- Succinate [cytosol] + D-tartrate [periplasm] → D-tartrate [cytosol] + Succinate [periplasm]. Succinate:D-tartrate antiporter (periplasm), encoded by dcuB. Closed in the default model.
- ATP [cytosol] + H2O [cytosol] + D-Carnitine [periplasm] → ADP [cytosol] + D-Carnitine [cytosol] + H+ [cytosol] + Phosphate [cytosol]. D-carnitine transport via ABC system (periplasm), encoded by proV and proW and proX.
- D-Carnitine [periplasm] + H+ [periplasm] ⇌ D-Carnitine [cytosol] + H+ [cytosol]. D-carnitine outward transport (H+ antiport), encoded by proP.
- D-Carnitine [cytosol] + L-Carnitine [periplasm] → L-Carnitine [cytosol] + D-Carnitine [periplasm]. L-carnitine/D-carnitine antiporter (periplasm), encoded by caiT.
- ATP [cytosol] + L-Cysteine [cytosol] + H2O [cytosol] → ADP [cytosol] + H+ [cytosol] + Phosphate [cytosol] + L-Cysteine [periplasm]. L-cysteine export via ABC system (cytoplasm to periplasm) (EC 3.6.3.21), encoded by cydC and cydD.
- ATP [cytosol] + H2O [cytosol] + L-Cysteine [periplasm] → ADP [cytosol] + L-Cysteine [cytosol] + H+ [cytosol] + Phosphate [cytosol]. L-cysteine uptake via ABC system (periplasm) (EC 3.6.3.21), no gene assigned.
- L-Cysteine [cytosol] → L-Cysteine [periplasm]. L-cysteine export via facilitated transport, encoded by eamB or eamA.
- Formate [periplasm] + H+ [periplasm] → Formate [cytosol] + H+ [cytosol]. Formate transport via proton symport (uptake only, periplasm), encoded by focA or focB.
- Formate [cytosol] → Formate [periplasm]. Formate transport via diffusion (cytoplasm to periplasm), encoded by focA or focB.
- ATP [cytosol] + Reduced glutathione [cytosol] + H2O [cytosol] → ADP [cytosol] + H+ [cytosol] + Phosphate [cytosol] + Reduced glutathione [periplasm]. Glutathione export via ABC system (cytoplasm to periplasm), encoded by cydC and cydD.
- ATP [cytosol] + H2O [cytosol] + Reduced glutathione [periplasm] → ADP [cytosol] + Reduced glutathione [cytosol] + H+ [cytosol] + Phosphate [cytosol]. Reduced glutathione via ABC system (periplasm), encoded by gsiA and gsiB and gsiC and gsiD.
- H+ [cytosol] + Indole [cytosol] → H+ [periplasm] + Indole [periplasm]. Indole transport via proton symport, irreversible (periplasm), encoded by (acrE and acrF) and tolC.
- H+ [periplasm] + Indole [periplasm] ⇌ H+ [cytosol] + Indole [cytosol]. Indole transport via proton symport, reversible (periplasm), encoded by mtr.
- Lactose [cytosol] + H+ [periplasm] → H+ [cytosol] + Lactose [periplasm]. Lactose transport via proton aniport (periplasm), encoded by setB or setA or ydeA.
- H+ [periplasm] + Lactose [periplasm] ⇌ H+ [cytosol] + Lactose [cytosol]. Lactose transport via proton symport (periplasm), encoded by lacY.
- H+ [periplasm] + Melibiose [periplasm] → H+ [cytosol] + Melibiose [cytosol]. Melibiose transport in via symport (periplasm), encoded by melB.
- Melibiose [cytosol] + H+ [periplasm] → H+ [cytosol] + Melibiose [periplasm]. Melibiose transport in via antiport (periplasm), encoded by ydeA.
- ATP [cytosol] + H2O [cytosol] + Spermidine [periplasm] → ADP [cytosol] + H+ [cytosol] + Phosphate [cytosol] + Spermidine [cytosol]. Spermidine transport via ABC system (periplasm) (EC 3.6.3.31), encoded by (potA and potB and potC and potD) or (ydcS and ydcT and ydcU and ydcV).
- Spermidine [cytosol] + H+ [periplasm] → H+ [cytosol] + Spermidine [periplasm]. Spermidine transport out via proton antiport (periplasm), encoded by mdtI and mdtJ.
- ATP [cytosol] + H2O [cytosol] + L-Threonine [periplasm] → ADP [cytosol] + H+ [cytosol] + Phosphate [cytosol] + L-Threonine [cytosol]. L-threonine transport via ABC system (periplasm), encoded by livF and livG and livH and livJ and livM.
- L-Threonine [cytosol] + H+ [periplasm] → H+ [cytosol] + L-Threonine [periplasm]. L-threonine efflux transport via proton antiport (periplasm), encoded by rhtA or rhtC.
- H+ [periplasm] + L-Threonine [periplasm] ⇌ H+ [cytosol] + L-Threonine [cytosol]. L-threonine reversible transport via proton symport (periplasm), encoded by tdcC.
- Sodium [periplasm] + L-Threonine [periplasm] → Sodium [cytosol] + L-Threonine [cytosol]. L-threonine  via sodium symport (periplasm), encoded by sstT.